Glycerolipid metabolism - Geobacter sp. FeAm09
KEGG pathway gef00561
Organism: Geobacter sp. FeAm09 (Prokaryotes > Bacteria > Thermodesulfobacteriota > Geobacter)
Derived from the reference map by orthology, which does not show that the pathway is active here.
Class: Metabolism > Lipid metabolism

## Reactions
* 1-Acyl-sn-glycerol 3-phosphate => Phosphatidate. Phosphatidate + CoA <=> 1-Acyl-sn-glycerol 3-phosphate + Acyl-CoA (R02241, EC 2.3.1.51). Catalysed by 1-acyl-sn-glycerol-3-phosphate acyltransferase: FO488_15365, FO488_17860.
* Acyl phosphate + sn-Glycerol 3-phosphate => 1-Acyl-sn-glycerol 3-phosphate. Acyl phosphate + sn-Glycerol 3-phosphate <=> 1-Acyl-sn-glycerol 3-phosphate + Orthophosphate (R12241, EC 2.3.1.275). Catalysed by acyl phosphate:glycerol-3-phosphate acyltransferase: FO488_14245.
* 1,2-Diacyl-sn-glycerol => Phosphatidate. ATP + 1,2-Diacyl-sn-glycerol <=> ADP + Phosphatidate (R02240, EC 2.7.1.107). Catalysed by diacylglycerol kinase (ATP): FO488_04310.
* 1,2-Diacyl-sn-glycerol => 3-D-Glucosyl-1,2-diacylglycerol. UDP-glucose + 1,2-Diacyl-sn-glycerol <=> UDP + 3-D-Glucosyl-1,2-diacylglycerol (R02689, EC 2.4.1.315). Catalysed by processive 1,2-diacylglycerol beta-glucosyltransferase: FO488_12135.
* 3-D-Glucosyl-1,2-diacylglycerol => Diglucosyldiacylglycerol. 3-D-Glucosyl-1,2-diacylglycerol + UDP-glucose <=> Diglucosyldiacylglycerol + UDP (R04377, EC 2.4.1.315). Catalysed by processive 1,2-diacylglycerol beta-glucosyltransferase: FO488_12135.
* D-Glycerate => 2-Phospho-D-glycerate. D-Glycerate + ATP <=> 2-Phospho-D-glycerate + ADP (R08572, EC 2.7.1.165). Catalysed by glycerate 2-kinase: FO488_06015.
* Glycerol <=> D-Glyceraldehyde. Glycerol + NADP+ <=> D-Glyceraldehyde + NADPH + H+ (R01041, EC 1.1.1.2). Catalysed by alcohol dehydrogenase (NADP+): FO488_17555.
* Acyl-[acyl-carrier protein] => Acyl phosphate. Acyl-[acyl-carrier protein] + Orthophosphate <=> Acyl phosphate + Acyl-carrier protein (R12240, EC 2.3.1.274). Catalysed by phosphate acyltransferase: plsX (FO488_09195).
